Tryptophan metabolism in [Anaerotruncus] sp. CAG:390 (metagenomic species pangenome msp_0344)
Subsystem of Gut microbiome atlas model msp_0344, a genome-scale metabolic model of [Anaerotruncus] sp. CAG:390 (metagenomic species pangenome msp_0344). It holds 5 reactions.
The model file names no subsystems; reactions are grouped by the subsystem or pathway that their identifiers have in BiGG, VMH, KEGG or MetaCyc, so a group may be only a fragment of its pathway.

- O2 + L-Tryptophan → H2O + CO2 + Indole-3-acetamide in the cytosol. L-Tryptophan:oxygen 2-oxidoreductase(decarboxylating) (EC 1.13.12.3), no gene assigned.
- H2O + Indole-3-acetamide → NH3 + Indoleacetate in the cytosol. Indole-3-acetamide amidohydrolase (EC 3.5.1.4), no gene assigned.
- H2O + Formylanthranilate ⇌ Formate + H+ + Anthranilate in the cytosol. N-Formylanthranilate amidohydrolase (EC 3.5.1.9), no gene assigned.
- H2O + N-Formylkynurenine ⇌ Formate + H+ + L-Kynurenine in the cytosol. N-Formyl-L-kynurenine amidohydrolase (EC 3.5.1.9), no gene assigned.
- H2O + 5-Hydroxy-N-formylkynurenine ⇌ Formate + H+ + 5-Hydroxykynurenine in the cytosol. Aryl-formylamine amidohydrolase (EC 3.5.1.9), no gene assigned.